Metabolic pathways - Portunus trituberculatus (swimming crab) (part 5 of 10)
KEGG pathway ptru01100
Organism: Portunus trituberculatus (swimming crab) (Eukaryotes > Animals > other Arthropods > Crustaceans)
Projected from a reference pathway through KEGG orthologs, so not all of it need apply to this organism.

N-glycan precursor trimming (module M00073, partly present):
Step 2: (Glc)2 (GlcNAc)2 (Man)9 (Asn)1 <=> (Glc)1 (GlcNAc)2 (Man)9 (Asn)1. H2O + G00171 <=> D-Glucose + G00010 (R05980, EC 3.2.1.207). Catalysed by mannosyl-oligosaccharide alpha-1,3-glucosidase: GCS2alpha (123514010).
Step 3: (Glc)1 (GlcNAc)2 (Man)9 (Asn)1 <=> (GlcNAc)2 (Man)9 (Asn)1. H2O + G00010 <=> D-Glucose + G00011 (R05981, EC 3.2.1.207). Catalysed by mannosyl-oligosaccharide alpha-1,3-glucosidase: GCS2alpha.
Step 4: (GlcNAc)2 (Man)9 (Asn)1 <=> (GlcNAc)2 (Man)8 (Asn)1. H2O + G00011 <=> D-Mannose + G10694 (R06722, EC 3.2.1.209). Catalysed by endoplasmic reticulum Man9GlcNAc2 1,2-alpha-mannosidase: 123511212.
Step 5: (GlcNAc)2 (Man)8 (Asn)1 <=> (GlcNAc)2 (Man)5 (Asn)1. Reaction R12479. No gene is listed for this step.

Lipoic acid biosynthesis, plants and bacteria, octanoyl-ACP => dihydrolipoyl-E2/H (module M00881, partly present):
Step 1: Octanoyl-[acp] <=> [Lipoyl-carrier protein E2]-N6-octanoyl-L-lysine. Octanoyl-[acp] + Lipoyl-carrier protein E2 <=> [Lipoyl-carrier protein E2]-N6-octanoyl-L-lysine + Acyl-carrier protein (R12427, EC 2.3.1.181). Catalysed by lipoyltransferase 1: Lipt1.
Step 2: [Lipoyl-carrier protein E2]-N6-octanoyl-L-lysine <=> Enzyme N6-(dihydrolipoyl)lysine. [Lipoyl-carrier protein E2]-N6-octanoyl-L-lysine + [Fe-S] cluster scaffold protein carrying a [4Fe-4S]2+ cluster + 2 S-Adenosyl-L-methionine + 2 Reduced [2Fe-2S] ferredoxin + 8 H+ <=> Enzyme N6-(dihydrolipoyl)lysine + [Fe-S] cluster scaffold protein + 2 Hydrogen sulfide + 4 Fe2+ + 2 L-Methionine + 2 5'-Deoxyadenosine + 2 Oxidized [2Fe-2S] ferredoxin (R12423, EC 2.8.1.8). Catalysed by lipoyl synthase: Las.
Step 3: From the substrate of step 1: Octanoyl-[acp] <=> [Glycine cleavage system H]-N6-octanoyl-L-lysine. Reaction R12428 (Lipt2), as in step 1 of module M00883.
Step 4: [Glycine cleavage system H]-N6-octanoyl-L-lysine <=> Dihydrolipoylprotein. Reaction R12424 (Las), as in step 2 of module M00883.

Molybdenum cofactor biosynthesis, GTP => molybdenum cofactor (module M00880, partly present):
Step 1: GTP <=> (8S)-3',8-Cyclo-7,8-dihydroguanosine 5'-triphosphate. GTP + S-Adenosyl-L-methionine + Reduced acceptor <=> (8S)-3',8-Cyclo-7,8-dihydroguanosine 5'-triphosphate + 5'-Deoxyadenosine + L-Methionine + Acceptor (R09394, EC 4.1.99.22). Catalysed by GTP 3',8-cyclase / cyclic pyranopterin monophosphate synthase: Mocs1 (123512032).
Step 2: (8S)-3',8-Cyclo-7,8-dihydroguanosine 5'-triphosphate <=> Precursor Z. (8S)-3',8-Cyclo-7,8-dihydroguanosine 5'-triphosphate + H2O <=> Precursor Z + Diphosphate (R11372, EC 4.6.1.17). Catalysed by GTP 3',8-cyclase / cyclic pyranopterin monophosphate synthase: Mocs1.
Step 3: Precursor Z <=> Molybdopterin. Reaction R09395. No gene is listed for this step.
Step 4: Molybdopterin <=> Adenylated molybdopterin. ATP + Molybdopterin <=> Diphosphate + Adenylated molybdopterin (R09726, EC 2.7.7.75). Catalysed by gephyrin: cin (123509927).
Step 5: Adenylated molybdopterin <=> Molybdoenzyme molybdenum cofactor. Adenylated molybdopterin + Molybdate <=> Molybdoenzyme molybdenum cofactor + AMP + H2O (R09735, EC 2.10.1.1). Catalysed by gephyrin: cin.

Ornithine-ammonia cycle (module M00978, partly present):
Step 1: Ammonia <=> L-Glutamine. ATP + L-Glutamate + Ammonia <=> ADP + Orthophosphate + L-Glutamine (R00253, EC 6.3.1.2). Catalysed by glutamine synthetase: 123516615, 123516636.
Step 2: L-Glutamine <=> Carbamoyl phosphate. Reaction R00575 (rudimentary), as in step 1 of module M00051.
Step 3: Carbamoyl phosphate <=> L-Citrulline. Reaction R01398. No gene is listed for this step.
Step 4: L-Citrulline <=> N-(L-Arginino)succinate. ATP + L-Citrulline + L-Aspartate <=> AMP + Diphosphate + N-(L-Arginino)succinate (R01954, EC 6.3.4.5). Catalysed by argininosuccinate synthase: Ass (123510719).
Step 5: N-(L-Arginino)succinate <=> L-Arginine. N-(L-Arginino)succinate <=> Fumarate + L-Arginine (R01086, EC 4.3.2.1). Catalysed by argininosuccinate lyase: Argl (123503610).
Step 6: L-Arginine <=> CO2 + Ammonia. Reaction R13308. No gene is listed for this step.

Inositol phosphate metabolism, Ins(1,3,4,5)P4 => Ins(1,3,4)P3 => myo-inositol (module M00131, partly present):
Step 1: 1D-myo-Inositol 1,3,4,5-tetrakisphosphate <=> 1D-myo-Inositol 1,3,4-trisphosphate. 1D-myo-Inositol 1,3,4,5-tetrakisphosphate + H2O <=> 1D-myo-Inositol 1,3,4-trisphosphate + Orthophosphate (R03430, EC 3.1.3.56). Catalysed by inositol polyphosphate 5-phosphatase INPP5A: 5PtaseI (123517202); inositol polyphosphate 5-phosphatase INPP5J/K: 123512104.
Step 2: 1D-myo-Inositol 1,3,4-trisphosphate <=> D-myo-Inositol 3,4-bisphosphate. 1D-myo-Inositol 1,3,4-trisphosphate + H2O <=> D-myo-Inositol 3,4-bisphosphate + Orthophosphate (R03427, EC 3.1.3.57). Catalysed by inositol polyphosphate 1-phosphatase: Ipp (123502575).
Step 3: D-myo-Inositol 3,4-bisphosphate <=> 1D-myo-Inositol 3-phosphate. Reaction R04372. No gene is listed for this step.
Step 4: 1D-myo-Inositol 3-phosphate <=> myo-Inositol. 1D-myo-Inositol 3-phosphate + H2O <=> myo-Inositol + Orthophosphate (R01187, EC 3.1.3.25). Catalysed by myo-inositol-1(or 4)-monophosphatase: 123504856.

C19-Steroid hormone biosynthesis, pregnenolone => testosterone => dihydrotestosterone (module M00976, partly present):
Step 1: Pregnenolone <=> 17alpha-Hydroxypregnenolone. Reaction R03783. No gene is listed for this step.
Step 2: 17alpha-Hydroxypregnenolone <=> Dehydroepiandrosterone. Reaction R08517. No gene is listed for this step.
Step 3: Dehydroepiandrosterone <=> Androstenedione. Dehydroepiandrosterone + NAD+ <=> Androstenedione + NADH + H+ (R01837, EC 1.1.1.145, 5.3.3.1). Catalysed by 3beta-hydroxy-Delta5-steroid dehydrogenase / steroid Delta-isomerase: 123519041.
Step 4: Androstenedione <=> Testosterone. Testosterone + NAD+ <=> Androstenedione + NADH + H+ (R01836, EC 1.1.1.239). Catalysed by 17beta-estradiol 17-dehydrogenase / 3alpha(17beta)-hydroxysteroid dehydrogenase (NAD+) / 3-oxoacyl-[acyl-carrier protein] reductase alpha subunit: 123503391, 123509526, 123509528, 123509529.
Step 5: Testosterone <=> Dihydrotestosterone. Dihydrotestosterone + NADP+ <=> Testosterone + NADPH + H+ (R02497, EC 1.3.1.22). Catalysed by 3-oxo-5-alpha-steroid 4-dehydrogenase 1: 123507644; 3-oxo-5-alpha-steroid 4-dehydrogenase 3 / polyprenol reductase: 123511647.

Inositol phosphate metabolism, Ins(1,3,4)P3 => phytate (module M00132, partly present):
Step 1: 1D-myo-Inositol 1,3,4-trisphosphate <=> 1D-myo-Inositol 1,3,4,6-tetrakisphosphate. ATP + 1D-myo-Inositol 1,3,4-trisphosphate <=> ADP + 1D-myo-Inositol 1,3,4,6-tetrakisphosphate (R03429, EC 2.7.1.159). Catalysed by inositol-1,3,4-trisphosphate 5/6-kinase / inositol-tetrakisphosphate 1-kinase: 123514722.
Step 2: 1D-myo-Inositol 1,3,4,6-tetrakisphosphate <=> 1D-myo-Inositol 1,3,4,5,6-pentakisphosphate. ATP + 1D-myo-Inositol 1,3,4,6-tetrakisphosphate <=> ADP + 1D-myo-Inositol 1,3,4,5,6-pentakisphosphate (R03478, EC 2.7.1.140). Catalysed by inositol-polyphosphate multikinase: Ipk2 (123520627).
Step 3: 1D-myo-Inositol 1,3,4,5,6-pentakisphosphate <=> Phytic acid. Reaction R05202. No gene is listed for this step.

Melatonin biosynthesis, animals, tryptophan => serotonin => melatonin (module M00037, partly present):
Step 1: L-Tryptophan <=> 5-Hydroxy-L-tryptophan. Tetrahydrobiopterin + L-Tryptophan + Oxygen <=> 5-Hydroxy-L-tryptophan + Dihydrobiopterin + H2O (R01814, EC 1.14.16.4). Catalysed by tryptophan 5-monooxygenase: Trhn (123501987).
Step 2: 5-Hydroxy-L-tryptophan <=> Serotonin. 5-Hydroxy-L-tryptophan <=> Serotonin + CO2 (R02701, EC 4.1.1.28). Catalysed by aromatic-L-amino-acid/L-tryptophan decarboxylase: 123511356.
Step 3: Serotonin <=> N-Acetylserotonin. Reaction R02911. No gene is listed for this step.
Step 4: N-Acetylserotonin <=> Melatonin. Reaction R03130. No gene is listed for this step.

Conjugated bile acid biosynthesis, cholate => taurocholate/glycocholate (module M00106, partly present):
Step 1: Cholic acid <=> Choloyl-CoA. Reaction R02794. No gene is listed for this step.
Step 2: Choloyl-CoA <=> Taurocholate. Choloyl-CoA + Taurine <=> CoA + Taurocholate (R03720, EC 2.3.1.65). Catalysed by bile acid-CoA:amino acid N-acyltransferase: 123506716.
Step 3: From the product of step 1: Choloyl-CoA <=> Glycocholate. Choloyl-CoA + Glycine <=> CoA + Glycocholate (R03718, EC 2.3.1.65). Catalysed by bile acid-CoA:amino acid N-acyltransferase: 123506716.

Sulfoglycolipids biosynthesis, ceramide/1-alkyl-2-acylglycerol => sulfatide/seminolipid (module M00067, partly present):
Step 1: N-Acylsphingosine <=> Galactosylceramide. Reaction R01500. No gene is listed for this step.
Step 2: Galactosylceramide <=> Sulfatide. 3'-Phosphoadenylyl sulfate + Galactosylceramide <=> Adenosine 3',5'-bisphosphate + Sulfatide (R04017, EC 2.8.2.11). Catalysed by galactosylceramide sulfotransferase: 123498083, 123510135, 123510177, 123519054.
Step 3: New starting compound: 1-Alkyl-2-acylglycerol <=> Galactosyl-1-alkyl-2-acylglycerol. Reaction R10804. No gene is listed for this step.
Step 4: Galactosyl-1-alkyl-2-acylglycerol <=> Seminolipid. 3'-Phosphoadenylyl sulfate + Galactosyl-1-alkyl-2-acylglycerol <=> Adenosine 3',5'-bisphosphate + Seminolipid (R10805, EC 2.8.2.11). Catalysed by galactosylceramide sulfotransferase: 123498083, 123510135, 123510177, 123519054.

Phosphatidylcholine (PC) biosynthesis, choline => PC (module M00090, partly present):
Step 1: Choline <=> Choline phosphate. ATP + Choline <=> ADP + Choline phosphate (R01021, EC 2.7.1.32). Catalysed by choline/ethanolamine kinase: 123502916.
Step 2: Choline phosphate <=> CDP-choline. CTP + Choline phosphate <=> Diphosphate + CDP-choline (R01890, EC 2.7.7.15). Catalysed by choline-phosphate cytidylyltransferase: 123498005.
Step 3: CDP-choline <=> Phosphatidylcholine. Reaction R01321. No gene is listed for this step.

Phosphatidylethanolamine (PE) biosynthesis, PA => PS => PE (module M00093, partly present):
Step 1: Phosphatidate <=> CDP-diacylglycerol. CTP + Phosphatidate <=> Diphosphate + CDP-diacylglycerol (R01799, EC 2.7.7.41). Catalysed by phosphatidate cytidylyltransferase: Cds (123504702).
Step 2: CDP-diacylglycerol <=> Phosphatidylserine. Reaction R01800. No gene is listed for this step.
Step 3: Phosphatidylserine <=> Phosphatidylethanolamine. Phosphatidylserine <=> Phosphatidylethanolamine + CO2 (R02055, EC 4.1.1.65). Catalysed by phosphatidylserine decarboxylase: Pisd (123517530).

Glycogen degradation, glycogen => glucose-6P (module M00855, partly present):
Step 1: Starch <=> D-Glucose 1-phosphate. Starch + Orthophosphate <=> Amylose + D-Glucose 1-phosphate (R02111, EC 2.4.1.1). Catalysed by glycogen phosphorylase: 123502852.
Step 2: D-Glucose 1-phosphate <=> D-Glucose 6-phosphate (R08639, EC 5.4.2.2). Catalysed by phosphoglucomutase: Pgm1.

UDP-GlcA biosynthesis, myo-inositol => GlcA => UDP-GlcA (module M00994, partly present):
Step 1: myo-Inositol <=> D-Glucuronate. myo-Inositol + Oxygen <=> D-Glucuronate + H2O (R01184, EC 1.13.99.1). Catalysed by inositol oxygenase: 123518968.
Step 2: D-Glucuronate <=> D-Glucuronate 1-phosphate. ATP + D-Glucuronate <=> ADP + D-Glucuronate 1-phosphate (R01476, EC 2.7.1.43). Catalysed by glucuronokinase: 123505117.
Step 3: D-Glucuronate 1-phosphate <=> UDP-glucuronate. Reaction R01381. No gene is listed for this step.

Further reactions:
(25R)-3alpha,7alpha,12alpha-Trihydroxy-5beta-cholestan-26-oyl-CoA <=> (25S)-3alpha,7alpha,12alpha-Trihydroxy-5beta-cholestan-26-oyl-CoA (R08734, EC 5.1.99.4). Catalysed by alpha-methylacyl-CoA racemase: Amacr (123510585).
Choloyl-CoA <=> Cholic acid. Choloyl-CoA + H2O <=> Cholic acid + CoA (R07296, EC 3.1.2.27). Catalysed by bile acid-CoA:amino acid N-acyltransferase: 123506716.
(25R)-3alpha,7alpha-Dihydroxy-5beta-cholestanoyl-CoA <=> (25S)-3alpha,7alpha-Dihydroxy-5beta-cholestanoyl-CoA (R08739, EC 5.1.99.4). Catalysed by alpha-methylacyl-CoA racemase: Amacr.
Chenodeoxycholoyl-CoA <=> Chenodeoxycholate. Chenodeoxycholate + CoA <=> Chenodeoxycholoyl-CoA + H2O (R03974, EC 3.1.2.27). Catalysed by bile acid-CoA:amino acid N-acyltransferase: 123506716.
Delta7-Avenasterol <=> 5-Dehydroavenasterol. Delta7-Avenasterol + 2 Ferrocytochrome b5 + Oxygen + 2 H+ <=> 5-Dehydroavenasterol + 2 Ferricytochrome b5 + 2 H2O (R07486, EC 1.14.19.20). Catalysed by Delta7-sterol 5-desaturase: 123512390.
5-Dehydroavenasterol <=> Isofucosterol (R07487, EC 1.3.1.21). Catalysed by 7-dehydrocholesterol reductase: 123509394.
Isofucosterol <=> beta-Sitosterol. Isofucosterol + NADPH + H+ <=> beta-Sitosterol + NADP+ (R07488, EC 1.3.1.-). Catalysed by Delta24-sterol reductase: 123514691, 123516012.
Episterol <=> 5-Dehydroepisterol. Episterol + 2 Ferrocytochrome b5 + Oxygen + 2 H+ <=> 5-Dehydroepisterol + 2 Ferricytochrome b5 + 2 H2O (R07491, EC 1.14.19.20). Catalysed by Delta7-sterol 5-desaturase: 123512390.
5-Dehydroepisterol <=> 24-Methylenecholesterol (R07492, EC 1.3.1.21). Catalysed by 7-dehydrocholesterol reductase: 123509394.
24-Methylenecholesterol <=> Campesterol. 24-Methylenecholesterol + NADPH + H+ <=> Campesterol + NADP+ (R07493, EC 1.3.1.-). Catalysed by Delta24-sterol reductase: 123514691, 123516012.
(3S)-Citramalyl-CoA <=> Acetyl-CoA + Pyruvate (R00237, EC 4.1.3.25). Catalysed by (S)-citramalyl-CoA lyase: 123507498.
4,4-Dimethyl-5alpha-cholesta-8,14,24-trien-3beta-ol <=> 14-Demethyllanosterol. 14-Demethyllanosterol + NADP+ <=> 4,4-Dimethyl-5alpha-cholesta-8,14,24-trien-3beta-ol + NADPH + H+ (R05639, EC 1.3.1.70). Catalysed by Delta14-sterol reductase (lamin-B receptor): 123501226.
Zymosterol <=> 5alpha-Cholest-8-en-3beta-ol. Zymosterol + NADPH + H+ <=> 5alpha-Cholest-8-en-3beta-ol + NADP+ (R07498, EC 1.3.1.72). Catalysed by Delta24-sterol reductase: 123514691, 123516012.
Lathosterol <=> 7-Dehydrocholesterol. Lathosterol + 2 Ferrocytochrome b5 + Oxygen + 2 H+ <=> 7-Dehydrocholesterol + 2 Ferricytochrome b5 + 2 H2O (R07215, EC 1.14.19.20). Catalysed by Delta7-sterol 5-desaturase: 123512390.
7-Dehydrocholesterol <=> Cholesterol. Cholesterol + NAD+ <=> 7-Dehydrocholesterol + NADH + H+ (R01451, EC 1.3.1.21). Catalysed by 7-dehydrocholesterol reductase: 123509394.
7-Dehydrocholesterol <=> Cholesterol. Cholesterol + NADP+ <=> 7-Dehydrocholesterol + NADPH + H+ (R01456, EC 1.3.1.21). Catalysed by 7-dehydrocholesterol reductase: 123509394.
OPC8-CoA <=> trans-2-Enoyl-OPC8-CoA. OPC8-CoA + FAD <=> trans-2-Enoyl-OPC8-CoA + FADH2 (R07888, EC 1.3.3.6). Catalysed by acyl-CoA oxidase: Acox3, 123512291, ACOX1, 123513167.
OPC6-CoA <=> trans-2-Enoyl-OPC6-CoA. OPC6-CoA + FAD <=> trans-2-Enoyl-OPC6-CoA + FADH2 (R07892, EC 1.3.3.6). Catalysed by acyl-CoA oxidase: Acox3, 123512291, ACOX1, 123513167.
OPC4-CoA <=> trans-2-Enoyl-OPC4-CoA. OPC4-CoA + FAD <=> trans-2-Enoyl-OPC4-CoA + FADH2 (R07896, EC 1.3.3.6). Catalysed by acyl-CoA oxidase: Acox3, 123512291, ACOX1, 123513167.
4-Coumarate <=> p-Coumaroyl-CoA. ATP + 4-Coumarate + CoA <=> AMP + Diphosphate + p-Coumaroyl-CoA (R01616, EC 6.2.1.12). Catalysed by 4-coumarate--CoA ligase: 123498728, 123503371.
Pyruvate <=> Oxaloacetate. ATP + Pyruvate + HCO3- <=> ADP + Orthophosphate + Oxaloacetate (R00344, EC 6.4.1.1). Catalysed by pyruvate carboxylase: PCB (123516208).
Citrate <=> Acetyl-CoA. ATP + Citrate + CoA <=> ADP + Orthophosphate + Acetyl-CoA + Oxaloacetate (R00352, EC 2.3.3.8). Catalysed by ATP citrate (pro-S)-lyase: ATPCL (123515388).
(2S)-Ethylmalonyl-CoA <=> (2R)-Ethylmalonyl-CoA (R09979, EC 5.1.99.1). Catalysed by methylmalonyl-CoA/ethylmalonyl-CoA epimerase: 123508702.
2-Oxoglutarate <=> L-Glutamate. L-Glutamate + NADP+ + H2O <=> 2-Oxoglutarate + Ammonia + NADPH + H+ (R00248, EC 1.4.1.3). Catalysed by glutamate dehydrogenase (NAD(P)+): Gdh (123508104).
D-Erythrose 4-phosphate + Glycerone phosphate <=> Sedoheptulose 1,7-bisphosphate. Sedoheptulose 1,7-bisphosphate <=> Glycerone phosphate + D-Erythrose 4-phosphate (R01829, EC 4.1.2.13). Catalysed by fructose-bisphosphate aldolase, class I: 123498069, 123520695.
3-Methyl-2-oxobutanoic acid <=> L-Valine. L-Valine + 2-Oxoglutarate <=> 3-Methyl-2-oxobutanoic acid + L-Glutamate (R01214, EC 2.6.1.42). Catalysed by branched-chain amino acid aminotransferase: Bcat.
(S)-3-Methyl-2-oxopentanoic acid <=> L-Isoleucine. L-Isoleucine + 2-Oxoglutarate <=> (S)-3-Methyl-2-oxopentanoic acid + L-Glutamate (R02199, EC 2.6.1.42). Catalysed by branched-chain amino acid aminotransferase: Bcat.
D-Glycerate <=> 2-Phospho-D-glycerate. D-Glycerate + ATP <=> 2-Phospho-D-glycerate + ADP (R08572, EC 2.7.1.165). Catalysed by glycerate 2-kinase: 123504004.
L-Glutamate <=> L-Glutamyl-tRNA(Glu). tRNA(Glu) + L-Glutamate + ATP <=> L-Glutamyl-tRNA(Glu) + Diphosphate + AMP (R05578, EC 6.1.1.17). Catalysed by glutamyl-tRNA synthetase: GluRS-m (123507212); bifunctional glutamyl/prolyl-tRNA synthetase: GluProRS (123512234).
Malonyl-[acp] methyl ester <=> 3-Ketoglutaryl-[acp] methyl ester. Malonyl-[acp] methyl ester + Malonyl-[acyl-carrier protein] <=> 3-Ketoglutaryl-[acp] methyl ester + CO2 + Acyl-carrier protein (R10115, EC 2.3.1.179). Catalysed by 3-oxoacyl-[acyl-carrier-protein] synthase II: 123501176.
Glutaryl-[acp] methyl ester <=> 3-Ketopimeloyl-[acp] methyl ester. Glutaryl-[acp] methyl ester + Malonyl-[acyl-carrier protein] <=> 3-Ketopimeloyl-[acp] methyl ester + CO2 + Acyl-carrier protein (R10119, EC 2.3.1.179). Catalysed by 3-oxoacyl-[acyl-carrier-protein] synthase II: 123501176.
Uridine <=> alpha-D-Ribose 1-phosphate. Uridine + Orthophosphate <=> Uracil + alpha-D-Ribose 1-phosphate (R01876, EC 2.4.2.3). Catalysed by uridine phosphorylase: 123501973.
Riboflavin <=> FMN. ATP + Riboflavin <=> ADP + FMN (R00549, EC 2.7.1.26). Catalysed by riboflavin kinase: Rfk (123509495).
FMN <=> FAD. ATP + FMN <=> Diphosphate + FAD (R00161, EC 2.7.7.2). Catalysed by FAD synthetase: 123508396.
5-Methoxy-2-methyl-3-(all-trans-polyprenyl)benzene-1,4-diol <=> 3-Demethylubiquinol. 5-Methoxy-2-methyl-3-(all-trans-polyprenyl)benzene-1,4-diol + Reduced acceptor + Oxygen <=> 3-Demethylubiquinol + Acceptor + H2O (R12067, EC 1.14.99.60). Catalysed by 3-demethoxyubiquinol 3-hydroxylase: Coq7.
meso-2,6-Diaminoheptanedioate <=> L-Lysine. meso-2,6-Diaminoheptanedioate <=> L-Lysine + CO2 (R00451, EC 4.1.1.20). Catalysed by diaminopimelate decarboxylase: 123503379.
L-Cystathionine <=> L-Homocysteine. L-Cystathionine + H2O <=> L-Homocysteine + Ammonia + Pyruvate (R01286, EC 4.4.1.13). Catalysed by kynurenine---oxoglutarate transaminase / cysteine-S-conjugate beta-lyase / glutamine---phenylpyruvate transaminase: Kyat (123507502).
L-Homocysteine <=> L-Methionine. 5-Methyltetrahydrofolate + L-Homocysteine <=> Tetrahydrofolate + L-Methionine (R00946, EC 2.1.1.13). Catalysed by 5-methyltetrahydrofolate--homocysteine methyltransferase: 123518654.
Cob(II)yrinate a,c diamide <=> Adenosyl cobyrinate a,c diamide. 2 ATP + 2 Cob(II)yrinate a,c diamide + [Reduced NADPH---hemoprotein reductase] <=> 2 Triphosphate + 2 Adenosyl cobyrinate a,c diamide + [Oxidized NADPH---hemoprotein reductase] (R12184, EC 2.5.1.17). Catalysed by cob(I)alamin adenosyltransferase: 123515823.
5-Carboxy-2-pentenoyl-CoA <=> (3S)-3-Hydroxyadipyl-CoA. 5-Carboxy-2-pentenoyl-CoA + H2O <=> (3S)-3-Hydroxyadipyl-CoA (R06942, EC 4.2.1.17). Catalysed by enoyl-CoA hydratase: Echs1.
(3S)-3-Hydroxyadipyl-CoA <=> 3-Oxoadipyl-CoA. (3S)-3-Hydroxyadipyl-CoA + NAD+ <=> 3-Oxoadipyl-CoA + NADH + H+ (R06941, EC 1.1.1.35). Catalysed by 3-hydroxyacyl-CoA dehydrogenase: 123510531.
D-Fructose 6-phosphate <=> D-Mannose 6-phosphate. D-Mannose 6-phosphate <=> D-Fructose 6-phosphate (R00772, EC 5.3.1.8). Catalysed by mannose-6-phosphate isomerase: Mpi (123498850).
Oxaloacetate <=> L-Aspartate. L-Aspartate + 2-Oxoglutarate <=> Oxaloacetate + L-Glutamate (R00355, EC 2.6.1.1). Catalysed by aspartate aminotransferase, cytoplasmic: Got1; aspartate aminotransferase, mitochondrial: Got2.
Pyruvate <=> L-Alanine. L-Alanine + 2-Oxoglutarate <=> Pyruvate + L-Glutamate (R00258, EC 2.6.1.2). Catalysed by alanine transaminase: 123499220, 123506505.
7,8-Dihydroneopterin 3'-triphosphate <=> 6-Carboxy-5,6,7,8-tetrahydropterin. 7,8-Dihydroneopterin 3'-triphosphate + H2O <=> 6-Carboxy-5,6,7,8-tetrahydropterin + Acetaldehyde + Triphosphate (R09959, EC 4.1.2.50). Catalysed by 6-pyruvoyltetrahydropterin/6-carboxytetrahydropterin synthase: purple.
Acetate <=> Acetyl-CoA. ATP + Acetate + CoA <=> AMP + Diphosphate + Acetyl-CoA (R00235, EC 6.2.1.1). Catalysed by acetyl-CoA synthetase: 123504039, AcCoAS (123516151).
L-Gulonate <=> L-Gulono-1,4-lactone. L-Gulono-1,4-lactone + H2O <=> L-Gulonate (R02933, EC 3.1.1.17). Catalysed by gluconolactonase: 123504413, 123504418, 123509369, 123509835.
2-Aminomuconate semialdehyde <=> 2-Aminomuconate. 2-Aminomuconate semialdehyde + NAD+ + H2O <=> 2-Aminomuconate + H+ + NADH (R03889, EC 1.2.1.32). Catalysed by aminomuconate-semialdehyde dehydrogenase: 123516068.
2-Oxo-3-hydroxy-4-phosphobutanoate <=> O-Phospho-4-hydroxy-L-threonine. O-Phospho-4-hydroxy-L-threonine + 2-Oxoglutarate <=> 2-Oxo-3-hydroxy-4-phosphobutanoate + L-Glutamate (R05085, EC 2.6.1.52). Catalysed by phosphoserine aminotransferase: 123500054.
Pyridoxine phosphate <=> Pyridoxal phosphate. Pyridoxine phosphate + Oxygen <=> Hydrogen peroxide + Pyridoxal phosphate (R00278, EC 1.4.3.5). Catalysed by pyridoxamine 5'-phosphate oxidase: 123514831.
Thiamin monophosphate <=> Thiamine. Thiamin monophosphate + H2O <=> Thiamine + Orthophosphate (R02135, EC 3.1.3.1, 3.1.3.2). Catalysed by alkaline phosphatase: 123499396, 123500377, 123504822, 123513210, 123513696, 123519589, 123520809; low molecular weight phosphotyrosine protein phosphatase: 123513169.
Thiamine <=> Thiamin diphosphate. ATP + Thiamine <=> AMP + Thiamin diphosphate (R00619, EC 2.7.6.2). Catalysed by thiamine pyrophosphokinase: 123514188.
L-Tryptophan <=> Tryptamine. L-Tryptophan <=> Tryptamine + CO2 (R00685, EC 4.1.1.105, 4.1.1.28). Catalysed by aromatic-L-amino-acid/L-tryptophan decarboxylase: 123511356.
17alpha-Hydroxypregnenolone <=> 17alpha-Hydroxyprogesterone. 17alpha-Hydroxypregnenolone + NAD+ <=> 17alpha-Hydroxyprogesterone + NADH + H+ (R03327, EC 1.1.1.145, 5.3.3.1). Catalysed by 3beta-hydroxy-Delta5-steroid dehydrogenase / steroid Delta-isomerase: 123519041.
17alpha-Hydroxyprogesterone <=> 5alpha-Pregnan-17alpha-ol-3,20-dione. 5alpha-Pregnan-17alpha-ol-3,20-dione + NADP+ <=> 17alpha-Hydroxyprogesterone + NADPH + H+ (R13215, EC 1.3.1.22). Catalysed by 3-oxo-5-alpha-steroid 4-dehydrogenase 1: 123507644.
Pregnenolone <=> Progesterone. Pregnenolone + NAD+ <=> Progesterone + NADH + H+ (R02216, EC 1.1.1.145, 5.3.3.1). Catalysed by 3beta-hydroxy-Delta5-steroid dehydrogenase / steroid Delta-isomerase: 123519041.
[Protein]-L-serine + UDP-N-acetyl-D-galactosamine <=> Tn antigen. UDP-N-acetyl-D-galactosamine + [Protein]-L-serine <=> UDP + Tn antigen (R05907, EC 2.4.1.41). Catalysed by polypeptide N-acetylgalactosaminyltransferase: 123498627, Pgant9 (123503214), 123503542, Pgant1 (123508946), 123510555, 123510742, Pgant7 (123513713), Pgant5 (123514491), 123515395, 123518707, 123520104.
Tn antigen <=> Thomsen-Friedenreich antigen. UDP-D-galactose + Tn antigen <=> UDP + Thomsen-Friedenreich antigen (R05908, EC 2.4.1.122). Catalysed by glycoprotein-N-acetylgalactosamine 3-beta-galactosyltransferase: 123503324, 123506473, 123506643, 123509986, 123510104, 123518449.
L-Threonine <=> 2-Oxobutanoate. L-Threonine <=> 2-Oxobutanoate + Ammonia (R00996, EC 4.3.1.19). Catalysed by L-serine/L-threonine ammonia-lyase: 123515914.
L-Cystathionine <=> L-Cysteine. L-Cystathionine + H2O <=> L-Cysteine + Ammonia + 2-Oxobutanoate (R01001, EC 4.4.1.1). Catalysed by cystathionine gamma-lyase: Cth (123519461).
N-Acetyl-D-mannosamine 6-phosphate <=> N-Acetylneuraminate 9-phosphate. N-Acetylneuraminate 9-phosphate + Orthophosphate <=> N-Acetyl-D-mannosamine 6-phosphate + Phosphoenolpyruvate + H2O (R04435, EC 2.5.1.56, 2.5.1.57). Catalysed by sialic acid synthase: NANS (123507890).
N-Acetylneuraminate <=> CMP-N-acetylneuraminate. CTP + N-Acetylneuraminate <=> Diphosphate + CMP-N-acetylneuraminate (R01117, EC 2.7.7.43). Catalysed by N-acylneuraminate/3-deoxy-D-glycero-D-galacto-nononate cytidylyltransferase: Csas (123503078).
L-Tyrosine <=> Tyramine. L-Tyrosine <=> Tyramine + CO2 (R00736, EC 4.1.1.28). Catalysed by aromatic-L-amino-acid/L-tryptophan decarboxylase: 123511356.
(2R)-3-Sulfolactate <=> 3-Sulfopyruvate. (2R)-3-Sulfolactate + NAD+ <=> 3-Sulfopyruvate + NADH + H+ (R07136, EC 1.1.1.37). Catalysed by malate dehydrogenase: Mdh1; malate dehydrogenase: Mdh2.
N-Acetylornithine <=> L-Ornithine. N-Acetylornithine + H2O <=> Acetate + L-Ornithine (R00669, EC 3.5.1.14). Catalysed by aminoacylase: 123508561, 123514320.
L-Aspartate <=> beta-Alanine. L-Aspartate <=> beta-Alanine + CO2 (R00489, EC 4.1.1.11, 4.1.1.15). Catalysed by glutamate decarboxylase: Gad1; sulfinoalanine decarboxylase / aspartate 1-decarboxylase: 123504069, 123506855, 123506903.
Acetoacetate <=> (R)-3-Hydroxybutanoate. (R)-3-Hydroxybutanoate + NAD+ <=> Acetoacetate + NADH + H+ (R01361, EC 1.1.1.30). Catalysed by 3-hydroxybutyrate dehydrogenase: 123504036, 123504037, 123504956, 123514588, 123517117, 123518420.
Sarcosine <=> Glycine. Sarcosine + H2O + Oxygen <=> Glycine + Formaldehyde + Hydrogen peroxide (R00610, EC 1.5.3.1). Catalysed by sarcosine oxidase / L-pipecolate oxidase: 123499355, 123519617.
L-Serine <=> Pyruvate. L-Serine <=> Pyruvate + Ammonia (R00220, EC 4.3.1.17, 4.3.1.19). Catalysed by L-serine/L-threonine ammonia-lyase: 123515914.
3-Aminopropanal <=> beta-Alanine. 3-Aminopropanal + NAD+ + H2O <=> beta-Alanine + NADH + H+ (R00904, EC 1.2.1.3, 1.2.1.5). Catalysed by aldehyde dehydrogenase (NAD+): Aldh, 123511224, 123520828; aldehyde dehydrogenase (NAD(P)+): Aldh-III (123510039), 123510385; aldehyde dehydrogenase family 9 member A1: 123515200; aldehyde dehydrogenase family 7 member A1: Aldh7A1.
N-Acetyl-alpha-D-galactosamine 1-phosphate <=> UDP-N-acetyl-D-galactosamine. UTP + N-Acetyl-alpha-D-galactosamine 1-phosphate <=> Diphosphate + UDP-N-acetyl-D-galactosamine (R10183, EC 2.7.7.83). Catalysed by UDP-N-acetylglucosamine/UDP-N-acetylgalactosamine diphosphorylase: mmy.
Glycerone <=> Glycerone phosphate. ATP + Glycerone <=> ADP + Glycerone phosphate (R01011, EC 2.7.1.29). Catalysed by triose/dihydroxyacetone kinase / FAD-AMP lyase (cyclizing): 123504284.
N4-Acetylaminobutanal <=> 4-Acetamidobutanoate. N4-Acetylaminobutanal + NAD+ + H2O <=> 4-Acetamidobutanoate + NADH + H+ (R05050, EC 1.2.1.3). Catalysed by aldehyde dehydrogenase (NAD+): Aldh, 123511224, 123520828; aldehyde dehydrogenase family 9 member A1: 123515200; aldehyde dehydrogenase family 7 member A1: Aldh7A1.
(S)-Malate <=> Pyruvate + CO2. (S)-Malate + NADP+ <=> Pyruvate + CO2 + NADPH + H+ (R00216, EC 1.1.1.40). Catalysed by malate dehydrogenase (oxaloacetate-decarboxylating)(NADP+): 123502777.
Sulfate <=> Adenylyl sulfate. ATP + Sulfate <=> Diphosphate + Adenylyl sulfate (R00529, EC 2.7.7.4). Catalysed by 3'-phosphoadenosine 5'-phosphosulfate synthase: Papss (123518304).
Adenylyl sulfate <=> 3'-Phosphoadenylyl sulfate. ATP + Adenylyl sulfate <=> ADP + 3'-Phosphoadenylyl sulfate (R00509, EC 2.7.1.25). Catalysed by 3'-phosphoadenosine 5'-phosphosulfate synthase: Papss.
2,5-Dioxopentanoate <=> 2-Oxoglutarate. 2,5-Dioxopentanoate + NADP+ + H2O <=> 2-Oxoglutarate + NADPH + H+ (R00264, EC 1.2.1.3). Catalysed by aldehyde dehydrogenase (NAD+): Aldh, 123511224, 123520828.
Phenylpyruvate <=> L-Phenylalanine. L-Phenylalanine + 2-Oxoglutarate <=> Phenylpyruvate + L-Glutamate (R00694, EC 2.6.1.1, 2.6.1.5). Catalysed by tyrosine aminotransferase: Tat; aspartate aminotransferase, cytoplasmic: Got1; aspartate aminotransferase, mitochondrial: Got2.
L-Glutamate 5-semialdehyde <=> L-Glutamate. L-Glutamate 5-semialdehyde + NADP+ + H2O <=> L-Glutamate + NADPH + H+ (R13148, EC 1.2.1.88). Catalysed by 1-pyrroline-5-carboxylate dehydrogenase: P5CDh1 (123500508).
D-Mannose 6-phosphate <=> 3-Deoxy-D-glycero-D-galacto-non-2-ulopyranosonate 9-phosphate. Phosphoenolpyruvate + D-Mannose 6-phosphate + H2O <=> 3-Deoxy-D-glycero-D-galacto-non-2-ulopyranosonate 9-phosphate + Orthophosphate (R11439, EC 2.5.1.132). Catalysed by sialic acid synthase: NANS.
3-Deoxy-D-glycero-D-galacto-non-2-ulopyranosonate <=> CMP-3-deoxy-D-glycero-D-galacto-non-2-ulopyranosonate. CTP + 3-Deoxy-D-glycero-D-galacto-non-2-ulopyranosonate <=> Diphosphate + CMP-3-deoxy-D-glycero-D-galacto-non-2-ulopyranosonate (R11441, EC 2.7.7.92). Catalysed by N-acylneuraminate/3-deoxy-D-glycero-D-galacto-nononate cytidylyltransferase: Csas.
UDP-glucuronate <=> UDP-D-xylose. UDP-glucuronate <=> UDP-D-xylose + CO2 (R01384, EC 4.1.1.35). Catalysed by UDP-glucuronate decarboxylase: Uxs (123519476).
N-Acetyl-D-glucosamine <=> N-Acetyl-D-glucosamine 6-phosphate. ATP + N-Acetyl-D-glucosamine <=> ADP + N-Acetyl-D-glucosamine 6-phosphate (R01201, EC 2.7.1.59). Catalysed by N-acetylglucosamine kinase: 123516500.
N-Acylsphingosine <=> Glucosylceramide. UDP-glucose + N-Acylsphingosine <=> UDP + Glucosylceramide (R01497, EC 2.4.1.80). Catalysed by ceramide glucosyltransferase: GlcT (123512051).
Betaine aldehyde <=> Betaine. Betaine aldehyde + NAD+ + H2O <=> Betaine + NADH + 2 H+ (R02565, EC 1.2.1.8). Catalysed by aldehyde dehydrogenase family 7 member A1: Aldh7A1.
Betaine aldehyde <=> Betaine. Betaine aldehyde + NADP+ + H2O <=> Betaine + NADPH + 2 H+ (R02566, EC 1.2.1.8). Catalysed by aldehyde dehydrogenase family 7 member A1: Aldh7A1.
Lactosylceramide <=> Globotriaosylceramide. UDP-D-galactose + Lactosylceramide <=> UDP + Globotriaosylceramide (R05960, EC 2.4.1.228). Catalysed by lactosylceramide 4-alpha-galactosyltransferase: 123503072, 123508246, 123509868, 123520790.
Lc3Cer <=> Lc4Cer. UDP-D-galactose + Lc3Cer <=> UDP + Lc4Cer (R06006, EC 2.4.1.86). Catalysed by beta-1,3-galactosyltransferase 5: 123503731; beta-1,3-galactosyltransferase 1: 123510731, 123510937; beta-1,3-galactosyltransferase 2: 123507710, 123509195, 123514679.
Lc3Cer <=> Paragloboside. UDP-D-galactose + Lc3Cer <=> UDP + Paragloboside (R05977, EC 2.4.1.-). Catalysed by beta-1,4-galactosyltransferase 2: 123502121; beta-1,4-galactosyltransferase 3: 123503397.
Hexadecanoic acid <=> Palmitoyl-CoA. ATP + Hexadecanoic acid + CoA <=> AMP + Palmitoyl-CoA + Diphosphate (R01280, EC 6.2.1.3). Catalysed by long-chain-fatty-acid---CoA ligase: 123505986, 123508139, Acsl (123509485), 123512367; long-chain-fatty-acid---CoA ligase: 123498738, 123505690.
Ubiquinone + NADH + H+ => Ubiquinol + NAD+. Ubiquinone + NADH + H+ + 4 H+ <=> Ubiquinol + NAD+ + 4 H+ (R11945, EC 7.1.1.2). Catalysed by NADH-ubiquinone oxidoreductase chain 1: ND1 (1482828); NADH-ubiquinone oxidoreductase chain 2: ND2 (1482829); NADH-ubiquinone oxidoreductase chain 3: ND3 (1482830); NADH-ubiquinone oxidoreductase chain 4: ND4 (1482831); NADH-ubiquinone oxidoreductase chain 4L: ND4L (1482832); NADH-ubiquinone oxidoreductase chain 5: ND5 (1482833); NADH-ubiquinone oxidoreductase chain 6: ND6 (1482834); NADH dehydrogenase (ubiquinone) Fe-S protein 1: ND-75 (123511446); NADH dehydrogenase (ubiquinone) Fe-S protein 2: ND-49 (123506240); NADH dehydrogenase (ubiquinone) Fe-S protein 3: ND-30 (123517198); NADH dehydrogenase (ubiquinone) Fe-S protein 7: 123520321; NADH dehydrogenase (ubiquinone) Fe-S protein 8: ND-23 (123519271); NADH dehydrogenase (ubiquinone) flavoprotein 1: 123500141; NADH dehydrogenase (ubiquinone) flavoprotein 2: ND-24 (123513670).
